MetaCyc:chorismate biosynthesis from 3-dehydroquinate in an organism or community that the file does not name
Subsystem of Model Exported from COBRA Toolbox (emilpaulitz/PCM), a genome-scale metabolic model of an organism or community that the file does not name. It holds 5 reactions and 3 genes.

reaction | equation | compartment | EC | gene rule | PMID
3-dehydroquinate hydro-lyase | 3-Dehydroquinate <=> H2O, water + 3-Dehydroshikimate | chloroplast | 4.2.1.10 | - | -
shikimate:NADP+ 3-oxidoreductase | NADPH + H+, proton + 3-Dehydroshikimate => NADP+ + Shikimate | chloroplast | 1.1.1.25, 1.1.1.282 | - | -
SA kinase | Adenosine 5-triphosphate + Shikimate => Adenosine 5-diphosphate + H+, proton + Shikimate 3-phosphate | chloroplast | 2.7.1.71 | Lj1g3v1218980.2 | -
phosphoenolpyruvate:3-phosphoshikimate 5-O-(1-carboxyvinyl)-transferase | Phosphoenolpyruvate + Shikimate 3-phosphate <=> Orthophosphate + 5-Enolpyruvyl-shikimate-3-phosphate | chloroplast | 2.5.1.19 | Lj2g3v1239960.1 or Lj3g3v2737460.1 | -
5-O-(1-Carboxyvinyl)-3-phosphoshikimate phosphate-lyase (chorismate-forming) | 5-Enolpyruvyl-shikimate-3-phosphate => Orthophosphate + Chorismate | chloroplast | 4.2.3.5 | - | -